One subsystem of 1882761.0 (lanl/friendlyNets), a genome-scale metabolic model of Bacillus sp. OK048: 13 reactions and 20 genes.
The model file names no subsystems; reactions are grouped by the subsystem or pathway that their identifiers have in BiGG, VMH, KEGG or MetaCyc, so a group may be only a fragment of its pathway.

1. ATP:D-tagatose-6-phosphate 1-phosphotransferase, EC 2.7.1.11, 2.7.1.144, 2.7.1.56
   D-Tagatose 6-phosphate + ATP => D-Tagatose 1,6-biphosphate + ADP + H+  (cytosol)
   Genes: SDM26241.1

2. D-Galactonate hydro-lyase, EC 4.2.1.6
   D-Galactonate => 2-Dehydro-3-deoxy-D-galactonate + H2O  (cytosol)
   Genes: SDM71628.1

3. ATP:2-dehydro-3-deoxy-galactonokinase, EC 2.7.1.178, 2.7.1.58
   ATP + 2-Dehydro-3-deoxy-D-galactonate => 2-Dehydro-3-deoxy-D-galactonate 6-phosphate + ADP + H+  (cytosol)
   Genes: SDM71601.1

4. UDPglucose 4-epimerase, EC 5.1.3.2
   UDP-glucose <=> UDP-galactose  (cytosol)
   Genes: SDN52564.1 or SDN57139.1 or SDN52971.1 or SDN53505.1 or SDN58937.1 or SDM92420.1 or SDM88700.1 or SDM77956.1 or SDN56975.1

5. UDPglucose:alpha-D-galactose-1-phosphate uridylyltransferase, EC 2.7.7.12
   UDP-glucose + D-Galactose 1-phosphate <=> UDP-galactose + Glucose-1-phosphate  (cytosol)
   Genes: SDM74417.1 or SDN26415.1

6. N-Acetyl-D-galactosamine 6-phosphate amidohydrolase, EC 3.5.1.25
   N-Acetyl-D-galactosamine 6-phosphate + H2O <=> D-Galactosamine 6-phosphate + Acetate  (cytosol)
   Genes: SDM72229.1

7. a-galactosidase (stachyose), EC 3.2.1.22
   Stachyose + H2O => Galactose + Melitose  (cytosol)
   Genes: SDN58597.1 or SDM90410.1 or SDN58627.1

8. melibiose galactohydrolase, EC 3.2.1.22
   H2O + Melibiose <=> D-Glucose + Galactose  (cytosol)
   Genes: SDN58597.1 or SDM90410.1 or SDN58627.1

9. ATP:D-galactose 1-phosphotransferase, EC 2.7.1.6
   ATP + Galactose => ADP + H+ + D-Galactose 1-phosphate  (cytosol)
   Genes: SDN26453.1

10. UTP:alpha-D-galactose-1-phosphate uridylyltransferase, EC 2.7.7.10
   D-Galactose 1-phosphate + UTP => PPi + UDP-galactose  (cytosol)
   Genes: SDM74417.1 or SDN26415.1

11. Raffinose galactohydrolase, EC 3.2.1.22
   Melitose + H2O => Sucrose + Galactose  (cytosol)
   Genes: SDN58597.1 or SDM90410.1 or SDN58627.1

12. sucrose glucohydrolase, EC 3.2.1.10, 3.2.1.20, 3.2.1.48
   Sucrose + H2O => D-Glucose + D-Fructose  (cytosol)
   Genes: SDN51756.1

13. rxn03838, EC 3.2.1.22
   Manninotriose + H2O => Galactose + Melibiose  (cytosol)
   Genes: SDN58597.1 or SDM90410.1 or SDN58627.1

Genes: SDM26241.1, SDM71628.1, SDN52564.1, SDN57139.1, SDN52971.1, SDN53505.1, SDN58937.1, SDM92420.1, SDM88700.1, SDM77956.1, SDN56975.1, SDM71601.1, SDN51756.1, SDN58597.1, SDM90410.1, SDN58627.1, SDM74417.1, SDN26415.1, SDM72229.1, SDN26453.1

Subsystem: Galactose metabolism